Sulfur metabolism in an organism or community that the file does not name
Subsystem of Enterococcus_faeciumNCTC7171_GCF_900447735.1_genome.RAST.mdl (ModelSEED/MicrobiomeNotebooks), a genome-scale metabolic model of an organism or community that the file does not name. It holds 4 reactions and 1 gene.
The model file names no subsystems; reactions are grouped by the subsystem or pathway that their identifiers have in BiGG, VMH, KEGG or MetaCyc, so a group may be only a fragment of its pathway.

reaction | equation | compartment | EC | gene rule | PMID
adenosine 3',5'-bisphosphate,sulfite:oxidized-thioredoxin oxidoreductase (3'-phosphoadenosine-5'-phosphosulfate -forming) | 3-phosphoadenylylsulfate + trdrd -> Adenosine 3-5-bisphosphate + H+ + Sulfite + trdox | cytosol_0 | 1.8.4.8 | gene-DYB56_RS03485 | -
Sulfite:ferricytochrome-c oxidoreductase | Sulfate + 3 H+ + 2 Cytochrome c2+ -> 2 Cytochrome c3+ + Sulfite + H2O | cytosol_0 | 1.8.2.1 | - | -
Adenylylsulfate sulfohydrolase | Sulfate + 2 H+ + AMP -> APS + H2O | cytosol_0 | 3.6.2.1 | - | -
L-homocysteine hydrogen-sulfide-lyase (deaminating; 2-oxobutanoate-forming) | 2-Oxobutyrate + H2S + H+ + NH3 -> H2O + Homocysteine | cytosol_0 | 4.4.1.2 | - | -